erythritol biosynthesis II in an organism or community that the file does not name
Subsystem of Leptolyngbya_sp.O-77 (paromita98/RECONSTRUCTION-OF-GENOME-SCALE-METABOLIC-MODEL), a genome-scale metabolic model of an organism or community that the file does not name. It holds 4 reactions and 1 gene.

- NADP + Ethanol <-> H+ + NADPH + Acetaldehyde in the cytosol. Ethanol:NADP+ oxidoreductase (EC 1.1.1.2), encoded by NZ_AP017367_1_4647411_4644808.
- NADP + Glycerol <-> H+ + NADPH + D-Glyceraldehyde in the cytosol. Glycerol:NADP+ oxidoreductase (EC 1.1.1.2), encoded by NZ_AP017367_1_4647411_4644808.
- NADP + Tryptophol <-> H+ + NADPH + Indoleacetaldehyde in the cytosol. indole-3-ethanol:NADP+ oxidoreductase (EC 1.1.1.2), encoded by NZ_AP017367_1_4647411_4644808.
- NADP + 6-Hydroxyhexanoate <-> H+ + NADPH + 6-Oxohexanoate in the cytosol. 6-Hydroxyhexanoate:NADP+ oxidoreductase (EC 1.1.1.2), encoded by NZ_AP017367_1_4647411_4644808.